AGORA2 Escherichia coli J53: Transport, periplasmatic (part 2 of 5)
Organism: Escherichia coli J53
1154 reactions.

216. N-(4-Hydroxyphenyl)Propanamide Glucuronide (AM5 Glucuronide) diffusion extracellular to periplasm
   N-(4-Hydroxyphenyl)Propanamide Glucuronide (AM5 Glucuronide) [extracellular space] ⇌ N-(4-Hydroxyphenyl)Propanamide Glucuronide (AM5 Glucuronide) [periplasm]

217. Glucuronate transport in via proton symport N-(4-Hydroxyphenyl)Propanamide Glucuronide (AM5 Glucuronide), periplasmatic
   N-(4-Hydroxyphenyl)Propanamide Glucuronide (AM5 Glucuronide) [periplasm] + proton [periplasm] → N-(4-Hydroxyphenyl)Propanamide Glucuronide (AM5 Glucuronide) [cytosol] + proton [cytosol]

218. beta-glucuronidase reaction product export N-(4-Hydroxyphenyl)Propanamide (AM5), periplasmatic
   N-(4-Hydroxyphenyl)Propanamide (AM5) [cytosol] → N-(4-Hydroxyphenyl)Propanamide (AM5) [periplasm]

219. N-(4-Hydroxyphenyl)Propanamide (AM5) diffusion extracellular to periplasm
   N-(4-Hydroxyphenyl)Propanamide (AM5) [extracellular space] ⇌ N-(4-Hydroxyphenyl)Propanamide (AM5) [periplasm]

220. Desmethylnoralfentanil Glucuronide (AM6 Glucuronide) diffusion extracellular to periplasm
   Desmethylnoralfentanil Glucuronide (AM6 Glucuronide) [extracellular space] ⇌ Desmethylnoralfentanil Glucuronide (AM6 Glucuronide) [periplasm]

221. Glucuronate transport in via proton symport Desmethylnoralfentanil Glucuronide (AM6 Glucuronide), periplasmatic
   Desmethylnoralfentanil Glucuronide (AM6 Glucuronide) [periplasm] + proton [periplasm] → Desmethylnoralfentanil Glucuronide (AM6 Glucuronide) [cytosol] + proton [cytosol]

222. beta-glucuronidase reaction product export Desmethylnoralfentanil (AM6), periplasmatic
   Desmethylnoralfentanil (AM6) [cytosol] → Desmethylnoralfentanil (AM6) [periplasm]

223. Desmethylnoralfentanil (AM6) diffusion extracellular to periplasm
   Desmethylnoralfentanil (AM6) [extracellular space] ⇌ Desmethylnoralfentanil (AM6) [periplasm]

224. Carboxylamiodarone Glucuronide (M19) diffusion extracellular to periplasm
   Carboxylamiodarone Glucuronide (M19) [extracellular space] ⇌ Carboxylamiodarone Glucuronide (M19) [periplasm]

225. Glucuronate transport in via proton symport Carboxylamiodarone Glucuronide (M19), periplasmatic
   Carboxylamiodarone Glucuronide (M19) [periplasm] + proton [periplasm] → Carboxylamiodarone Glucuronide (M19) [cytosol] + proton [cytosol]

226. beta-glucuronidase reaction product export Carboxylamiodarone (M12), periplasmatic
   Carboxylamiodarone (M12) [cytosol] → Carboxylamiodarone (M12) [periplasm]

227. Carboxylamiodarone (M12) diffusion extracellular to periplasm
   Carboxylamiodarone (M12) [extracellular space] ⇌ Carboxylamiodarone (M12) [periplasm]

228. Amiodarone Glucuronide (M16) diffusion extracellular to periplasm
   Amiodarone Glucuronide (M16) [extracellular space] ⇌ Amiodarone Glucuronide (M16) [periplasm]

229. Glucuronate transport in via proton symport Amiodarone Glucuronide (M16), periplasmatic
   Amiodarone Glucuronide (M16) [periplasm] + proton [periplasm] → Amiodarone Glucuronide (M16) [cytosol] + proton [cytosol]

230. beta-glucuronidase reaction product export Amiodarone, periplasmatic
   Amiodarone [cytosol] → Amiodarone [periplasm]

231. Amiodarone diffusion extracellular to periplasm
   Amiodarone [extracellular space] ⇌ Amiodarone [periplasm]

232. Amantadine M6 Glucuronide diffusion extracellular to periplasm
   Amantadine M6 Glucuronide [extracellular space] ⇌ Amantadine M6 Glucuronide [periplasm]

233. Glucuronate transport in via proton symport Amantadine M6 Glucuronide, periplasmatic
   Amantadine M6 Glucuronide [periplasm] + proton [periplasm] → Amantadine M6 Glucuronide [cytosol] + proton [cytosol]

234. beta-glucuronidase reaction product export Oxidation Product Of M3 M6, periplasmatic
   Oxidation Product Of M3 M6 [cytosol] → Oxidation Product Of M3 M6 [periplasm]

235. Oxidation Product Of M3 M6 diffusion extracellular to periplasm
   Oxidation Product Of M3 M6 [extracellular space] ⇌ Oxidation Product Of M3 M6 [periplasm]

236. 4-Aminobenzoylglycine Glucuronide diffusion extracellular to periplasm
   4-Aminobenzoylglycine Glucuronide [extracellular space] ⇌ 4-Aminobenzoylglycine Glucuronide [periplasm]

237. Glucuronate transport in via proton symport 4-Aminobenzoylglycine Glucuronide, periplasmatic
   4-Aminobenzoylglycine Glucuronide [periplasm] + proton [periplasm] → 4-Aminobenzoylglycine Glucuronide [cytosol] + proton [cytosol]

238. beta-glucuronidase reaction product export 4-Aminobenzoylglycine, periplasmatic
   4-Aminobenzoylglycine [cytosol] → 4-Aminobenzoylglycine [periplasm]

239. 4-Aminobenzoylglycine diffusion extracellular to periplasm
   4-Aminobenzoylglycine [extracellular space] ⇌ 4-Aminobenzoylglycine [periplasm]

240. 7-Amino Nitrozepam diffusion extracellular to periplasm
   7-Amino Nitrozepam [extracellular space] ⇌ 7-Amino Nitrozepam [periplasm]

241. L-arabinose diffusion extracellular to periplasm
   L-arabinose [extracellular space] ⇌ L-arabinose [periplasm]

242. L-arabinose transport via ABC system, periplasmatic, EC 3.6.3.17
   L-arabinose [periplasm] + ATP [cytosol] + Water [cytosol] → ADP [cytosol] + L-arabinose [cytosol] + proton [cytosol] + hydrogenphosphate [cytosol]

243. L-arabinose transport via proton symport, periplasmatic
   L-arabinose [periplasm] + proton [periplasm] ⇌ L-arabinose [cytosol] + proton [cytosol]

244. Arbutin diffusion extracellular to periplasm
   Arbutin [extracellular space] ⇌ Arbutin [periplasm]

245. arbutin transport via PEP:Pyr PTS, periplasmatic
   Arbutin [periplasm] + Phosphoenolpyruvate [cytosol] → Arbutin 6-phosphate [cytosol] + Pyruvate [cytosol]

246. L-arginine diffusion extracellular to periplasm
   L-arginine [extracellular space] ⇌ L-arginine [periplasm]

247. Y+Lat2 Utilized Transport, periplasmatic
   L-arginine [periplasm] + Ornithine [cytosol] ⇌ L-arginine [cytosol] + Ornithine [periplasm]

248. ornithine transport via ABC system, periplasmatic, EC 3.6.3.21
   ATP [cytosol] + Water [cytosol] + Ornithine [periplasm] → ADP [cytosol] + proton [cytosol] + Ornithine [cytosol] + hydrogenphosphate [cytosol]

249. putrescine/ornithine antiporter, periplasmatic
   Ornithine [cytosol] + Putrescine [periplasm] ⇌ Ornithine [periplasm] + Putrescine [cytosol]

250. Ornithine diffusion extracellular to periplasm
   Ornithine [extracellular space] ⇌ Ornithine [periplasm]

251. putrescine excretion (cytosol to extracellular), periplasmatic
   Putrescine [cytosol] → Putrescine [periplasm]

252. Putrescine-ABC transport, periplasmatic, EC 3.6.3.31
   ATP [cytosol] + Water [cytosol] + Putrescine [periplasm] → ADP [cytosol] + proton [cytosol] + hydrogenphosphate [cytosol] + Putrescine [cytosol]

253. putrescine transport in via proton symport, periplasmatic
   proton [periplasm] + Putrescine [periplasm] → proton [cytosol] + Putrescine [cytosol]

254. Putrescine diffusion extracellular to periplasm
   Putrescine [extracellular space] ⇌ Putrescine [periplasm]

255. L-asparagine diffusion extracellular to periplasm
   L-asparagine [extracellular space] ⇌ L-asparagine [periplasm]

256. L-asparagine reversible transport via proton symport, periplasmatic
   L-asparagine [periplasm] + proton [periplasm] ⇌ L-asparagine [cytosol] + proton [cytosol]

257. arsenite diffusion extracellular to periplasm
   arsenite [extracellular space] ⇌ arsenite [periplasm]

258. arsenite transport via diffusion, periplasmatic
   arsenite [periplasm] ⇌ arsenite [cytosol]

259. arsenate diffusion extracellular to periplasm
   arsenate [extracellular space] ⇌ arsenate [periplasm]

260. Arsenate transport via permease, periplasmatic
   arsenate [periplasm] ⇌ arsenate [cytosol]

261. L-aspartate diffusion extracellular to periplasm
   L-aspartate [extracellular space] ⇌ L-aspartate [periplasm]

262. L-aspartate transport via ABC system, periplasmatic, EC 3.6.3.21
   L-aspartate [periplasm] + ATP [cytosol] + Water [cytosol] → ADP [cytosol] + L-aspartate [cytosol] + proton [cytosol] + hydrogenphosphate [cytosol]

263. Aspartate transport via proton symport (2 H) irreversible, periplasmatic
   L-aspartate [periplasm] + 2 proton [periplasm] → L-aspartate [cytosol] + 2 proton [cytosol]

264. L-asparate transport via proton symport (3 H), periplasmatic
   L-aspartate [periplasm] + 3 proton [periplasm] → L-aspartate [cytosol] + 3 proton [cytosol]

265. beta-glucuronidase reaction product export atorvastatin-acid, periplasmatic
   atorvastatin-acid [cytosol] → atorvastatin-acid [periplasm]

266. atorvastatin-acid diffusion extracellular to periplasm
   atorvastatin-acid [extracellular space] ⇌ atorvastatin-acid [periplasm]

267. atorvastatin-acyl-glucuronide / G2 diffusion extracellular to periplasm
   atorvastatin-acyl-glucuronide / G2 [extracellular space] ⇌ atorvastatin-acyl-glucuronide / G2 [periplasm]

268. Glucuronate transport in via proton symport atorvastatin-acyl-glucuronide / G2, periplasmatic
   atorvastatin-acyl-glucuronide / G2 [periplasm] + proton [periplasm] → atorvastatin-acyl-glucuronide / G2 [cytosol] + proton [cytosol]

269. atorvastatin-ether-glucuronide -G1 diffusion extracellular to periplasm
   atorvastatin-ether-glucuronide -G1 [extracellular space] ⇌ atorvastatin-ether-glucuronide -G1 [periplasm]

270. Glucuronate transport in via proton symport atorvastatin-ether-glucuronide -G1, periplasmatic
   atorvastatin-ether-glucuronide -G1 [periplasm] + proton [periplasm] → atorvastatin-ether-glucuronide -G1 [cytosol] + proton [cytosol]

271. atorvastatin-lactone-ether-glucuronide / G3 diffusion extracellular to periplasm
   atorvastatin-lactone-ether-glucuronide / G3 [extracellular space] ⇌ atorvastatin-lactone-ether-glucuronide / G3 [periplasm]

272. Glucuronate transport in via proton symport atorvastatin-lactone-ether-glucuronide / G3, periplasmatic
   atorvastatin-lactone-ether-glucuronide / G3 [periplasm] + proton [periplasm] → atorvastatin-lactone-ether-glucuronide / G3 [cytosol] + proton [cytosol]

273. beta-glucuronidase reaction product export atorvastatin-lactone, periplasmatic
   atorvastatin-lactone [cytosol] → atorvastatin-lactone [periplasm]

274. atorvastatin-lactone diffusion extracellular to periplasm
   atorvastatin-lactone [extracellular space] ⇌ atorvastatin-lactone [periplasm]

275. Bis-(P-Hydroxy-Phenyl)-Pyridyl-2-Methane Glucuronide diffusion extracellular to periplasm
   Bis-(P-Hydroxy-Phenyl)-Pyridyl-2-Methane Glucuronide [extracellular space] ⇌ Bis-(P-Hydroxy-Phenyl)-Pyridyl-2-Methane Glucuronide [periplasm]

276. Glucuronate transport in via proton symport Bis-(P-Hydroxy-Phenyl)-Pyridyl-2-Methane Glucuronide, periplasmatic
   Bis-(P-Hydroxy-Phenyl)-Pyridyl-2-Methane Glucuronide [periplasm] + proton [periplasm] → Bis-(P-Hydroxy-Phenyl)-Pyridyl-2-Methane Glucuronide [cytosol] + proton [cytosol]

277. beta-glucuronidase reaction product export (Bis-(P-Hydroxyphenyl)-Pyridyl-2-Methane, periplasmatic
   (Bis-(P-Hydroxyphenyl)-Pyridyl-2-Methane [cytosol] → (Bis-(P-Hydroxyphenyl)-Pyridyl-2-Methane [periplasm]

278. (Bis-(P-Hydroxyphenyl)-Pyridyl-2-Methane diffusion extracellular to periplasm
   (Bis-(P-Hydroxyphenyl)-Pyridyl-2-Methane [extracellular space] ⇌ (Bis-(P-Hydroxyphenyl)-Pyridyl-2-Methane [periplasm]

279. beta-glucuronidase reaction product export BILR 355, periplasmatic
   BILR 355 [cytosol] → BILR 355 [periplasm]

280. BILR 355 diffusion extracellular to periplasm
   BILR 355 [extracellular space] ⇌ BILR 355 [periplasm]

281. BILR M10 diffusion extracellular to periplasm
   BILR M10 [extracellular space] ⇌ BILR M10 [periplasm]

282. Glucuronate transport in via proton symport BILR M10, periplasmatic
   BILR M10 [periplasm] + proton [periplasm] → BILR M10 [cytosol] + proton [cytosol]

283. BILR M12 diffusion extracellular to periplasm
   BILR M12 [extracellular space] ⇌ BILR M12 [periplasm]

284. Glucuronate transport in via proton symport BILR M12, periplasmatic
   BILR M12 [periplasm] + proton [periplasm] → BILR M12 [cytosol] + proton [cytosol]

285. beta-glucuronidase reaction product export BILR M14, periplasmatic
   BILR M14 [cytosol] → BILR M14 [periplasm]

286. BILR M14 diffusion extracellular to periplasm
   BILR M14 [extracellular space] ⇌ BILR M14 [periplasm]

287. BILR M15 diffusion extracellular to periplasm
   BILR M15 [extracellular space] ⇌ BILR M15 [periplasm]

288. Glucuronate transport in via proton symport BILR M15, periplasmatic
   BILR M15 [periplasm] + proton [periplasm] → BILR M15 [cytosol] + proton [cytosol]

289. BILR M16 diffusion extracellular to periplasm
   BILR M16 [extracellular space] ⇌ BILR M16 [periplasm]

290. Glucuronate transport in via proton symport BILR M16, periplasmatic
   BILR M16 [periplasm] + proton [periplasm] → BILR M16 [cytosol] + proton [cytosol]

291. beta-glucuronidase reaction product export BILR M7, periplasmatic
   BILR M7 [cytosol] → BILR M7 [periplasm]

292. BILR M7 diffusion extracellular to periplasm
   BILR M7 [extracellular space] ⇌ BILR M7 [periplasm]

293. Bosentan Glucuronide diffusion extracellular to periplasm
   Bosentan Glucuronide [extracellular space] ⇌ Bosentan Glucuronide [periplasm]

294. Glucuronate transport in via proton symport Bosentan Glucuronide, periplasmatic
   Bosentan Glucuronide [periplasm] + proton [periplasm] → Bosentan Glucuronide [cytosol] + proton [cytosol]

295. beta-glucuronidase reaction product export Bosentan, periplasmatic
   Bosentan [cytosol] → Bosentan [periplasm]

296. Bosentan diffusion extracellular to periplasm
   Bosentan [extracellular space] ⇌ Bosentan [periplasm]

297. Biotin diffusion extracellular to periplasm
   Biotin [extracellular space] ⇌ Biotin [periplasm]

298. Biotin uptake via permease (reversible), periplasmatic
   Biotin [periplasm] ⇌ Biotin [cytosol]

299. butanesulfonate diffusion extracellular to periplasm
   butanesulfonate [extracellular space] ⇌ butanesulfonate [periplasm]

300. butanesulfonate transport via ABC system, periplasmatic
   ATP [cytosol] + butanesulfonate [periplasm] + Water [cytosol] → ADP [cytosol] + butanesulfonate [cytosol] + proton [cytosol] + hydrogenphosphate [cytosol]

301. butyrate diffusion extracellular to periplasm
   Butyrate [extracellular space] ⇌ Butyrate [periplasm]

302. Butyrate Transport via Proton Symport, Reversible, periplasmatic
   Butyrate [periplasm] + proton [periplasm] ⇌ Butyrate [cytosol] + proton [cytosol]

303. Benzamide transport via proton symport, periplasm
   Benzamide [periplasm] + proton [periplasm] ⇌ Benzamide [cytosol] + proton [cytosol]

304. Benzoic Acid Glucuronide diffusion extracellular to periplasm
   Benzoic Acid Glucuronide [extracellular space] ⇌ Benzoic Acid Glucuronide [periplasm]

305. Glucuronate transport in via proton symport Benzoic Acid Glucuronide, periplasmatic
   Benzoic Acid Glucuronide [periplasm] + proton [periplasm] → Benzoic Acid Glucuronide [cytosol] + proton [cytosol]

306. beta-glucuronidase reaction product export Benzoate, periplasmatic
   benzoate [cytosol] → benzoate [periplasm]

307. benzoate diffusion extracellular to periplasm
   benzoate [extracellular space] ⇌ benzoate [periplasm]

308. chenodeoxycholate diffusion extracellular to periplasm
   chenodeoxycholate [extracellular space] ⇌ chenodeoxycholate [periplasm]

309. Bile acid transport, chenodeoxycholate, periplasmatic
   chenodeoxycholate [periplasm] + proton [periplasm] ⇌ chenodeoxycholate [cytosol] + proton [cytosol]

310. calcium(2+) diffusion extracellular to periplasm, EC 3.6.3.8
   calcium(2+) [extracellular space] ⇌ calcium(2+) [periplasm]

311. Calcium transport via proton antiport, irreversible, periplasmatic
   calcium(2+) [periplasm] + proton [cytosol] → calcium(2+) [cytosol] + proton [periplasm]

312. S-carboxy ibuprofen glucuronide diffusion extracellular to periplasm
   S-carboxy ibuprofen glucuronide [extracellular space] ⇌ S-carboxy ibuprofen glucuronide [periplasm]

313. Glucuronate transport in via proton symport (in),S-carboxy ibuprofen glucuronide, periplasmatic
   S-carboxy ibuprofen glucuronide [periplasm] + proton [periplasm] → S-carboxy ibuprofen glucuronide [cytosol] + proton [cytosol]

314. beta-glucuronidase reaction product export,S-carboxy ibuprofen, periplasmatic
   S-carboxy ibuprofen [cytosol] → S-carboxy ibuprofen [periplasm]

315. S-carboxy ibuprofen diffusion extracellular to periplasm
   S-carboxy ibuprofen [extracellular space] ⇌ S-carboxy ibuprofen [periplasm]

316. Cob(I)alamin diffusion extracellular to periplasm
   Cob(I)alamin [extracellular space] ⇌ Cob(I)alamin [periplasm]

317. Cob(1)alamin transport via ABC system, periplasmatic, EC 3.6.3.33
   ATP [cytosol] + Cob(I)alamin [periplasm] + Water [cytosol] → ADP [cytosol] + Cob(I)alamin [cytosol] + proton [cytosol] + hydrogenphosphate [cytosol]

318. Cobalamin secretion, periplasmatic
   Cob(I)alamin [cytosol] → Cob(I)alamin [periplasm]

319. Cob(II)alamin diffusion extracellular to periplasm
   Cob(II)alamin [extracellular space] ⇌ Cob(II)alamin [periplasm]

320. Cob(II)alamin transport via ABC system, periplasmatic
   ATP [cytosol] + Cob(II)alamin [periplasm] + Water [cytosol] → ADP [cytosol] + Cob(II)alamin [cytosol] + proton [cytosol] + hydrogenphosphate [cytosol]

321. Carbamazepine Glucuronide diffusion extracellular to periplasm
   Carbamazepine Glucuronide [extracellular space] ⇌ Carbamazepine Glucuronide [periplasm]

322. Glucuronate transport in via proton symport Carbamazepine Glucuronide, periplasmatic
   Carbamazepine Glucuronide [periplasm] + proton [periplasm] → Carbamazepine Glucuronide [cytosol] + proton [cytosol]

323. beta-glucuronidase reaction product export Carbamazepine, periplasmatic
   Carbamazepine [cytosol] → Carbamazepine [periplasm]

324. Carbamazepine diffusion extracellular to periplasm
   Carbamazepine [extracellular space] ⇌ Carbamazepine [periplasm]

325. cadmium transport out via ABC system, periplasmatic
   ATP [cytosol] + Cadmium [cytosol] + Water [cytosol] → ADP [cytosol] + Cadmium [periplasm] + proton [cytosol] + hydrogenphosphate [cytosol]

326. Cadmium diffusion extracellular to periplasm
   Cadmium [extracellular space] ⇌ Cadmium [periplasm]

327. CD6168 Glucuronide diffusion extracellular to periplasm
   CD6168 Glucuronide [extracellular space] ⇌ CD6168 Glucuronide [periplasm]

328. Glucuronate transport in via proton symport CD6168 Glucuronide, periplasmatic
   CD6168 Glucuronide [periplasm] + proton [periplasm] → CD6168 Glucuronide [cytosol] + proton [cytosol]

329. beta-glucuronidase reaction product export CD6168, periplasmatic
   CD6168 [cytosol] → CD6168 [periplasm]

330. CD6168 diffusion extracellular to periplasm
   CD6168 [extracellular space] ⇌ CD6168 [periplasm]

331. L-cysteinylglycine diffusion extracellular to periplasm
   L-cysteinylglycine [extracellular space] ⇌ L-cysteinylglycine [periplasm]

332. L-cysteinylglycine transport via ABC system, periplasmatic
   ATP [cytosol] + L-cysteinylglycine [periplasm] + Water [cytosol] → ADP [cytosol] + L-cysteinylglycine [cytosol] + proton [cytosol] + hydrogenphosphate [cytosol]

333. Chloramphenicol 3-Glucuronide diffusion extracellular to periplasm
   Chloramphenicol 3-Glucuronide [extracellular space] ⇌ Chloramphenicol 3-Glucuronide [periplasm]

334. Glucuronate transport in via proton symport Chloramphenicol 3-Glucuronide, periplasmatic
   Chloramphenicol 3-Glucuronide [periplasm] + proton [periplasm] → Chloramphenicol 3-Glucuronide [cytosol] + proton [cytosol]

335. beta-glucuronidase reaction product export Chloramphenicol, periplasmatic
   Chloramphenicol [cytosol] → Chloramphenicol [periplasm]

336. Chloramphenicol diffusion extracellular to periplasm
   Chloramphenicol [extracellular space] ⇌ Chloramphenicol [periplasm]

337. Cholate diffusion extracellular to periplasm
   Cholate [extracellular space] ⇌ Cholate [periplasm]

338. Bile acid transport, cholate, periplasmatic
   Cholate [periplasm] + proton [periplasm] ⇌ Cholate [cytosol] + proton [cytosol]

339. Choline diffusion extracellular to periplasm
   Choline [extracellular space] ⇌ Choline [periplasm]

340. choline transport via proton symport, reversible, periplasmatic
   Choline [periplasm] + proton [periplasm] ⇌ Choline [cytosol] + proton [cytosol]

341. Citrate diffusion extracellular to periplasm
   Citrate [extracellular space] ⇌ Citrate [periplasm]

342. Citrate transport via succinate antiport, periplasmatic
   Citrate [periplasm] + Succinate [cytosol] ⇌ Citrate [cytosol] + Succinate [periplasm]

343. succinate transport via proton symport (2 H), periplasmatic
   2 proton [periplasm] + Succinate [periplasm] → 2 proton [cytosol] + Succinate [cytosol]

344. Succinate transport via diffusion, periplasmatic
   Succinate [cytosol] ⇌ Succinate [periplasm]

345. Succintate transport via proton symport (3 H), periplasmatic
   3 proton [periplasm] + Succinate [periplasm] → 3 proton [cytosol] + Succinate [cytosol]

346. Succinate diffusion extracellular to periplasm
   Succinate [extracellular space] ⇌ Succinate [periplasm]

347. iron (III) dicitrate transport via ABC system, periplasmatic
   ATP [cytosol] + 2 Citrate [periplasm] + Fe3+ [periplasm] + Water [cytosol] → ADP [cytosol] + 2 Citrate [cytosol] + Fe3+ [cytosol] + proton [cytosol] + hydrogenphosphate [cytosol]

348. Carboxycelecoxib Glucuronide diffusion extracellular to periplasm
   Carboxycelecoxib Glucuronide [extracellular space] ⇌ Carboxycelecoxib Glucuronide [periplasm]

349. Glucuronate transport in via proton symport Carboxycelecoxib Glucuronide, periplasmatic
   Carboxycelecoxib Glucuronide [periplasm] + proton [periplasm] → Carboxycelecoxib Glucuronide [cytosol] + proton [cytosol]

350. beta-glucuronidase reaction product export Carboxycelecoxib, periplasmatic
   Carboxycelecoxib [cytosol] → Carboxycelecoxib [periplasm]

351. Carboxycelecoxib diffusion extracellular to periplasm
   Carboxycelecoxib [extracellular space] ⇌ Carboxycelecoxib [periplasm]

352. Celecoxib Glucuronide diffusion extracellular to periplasm
   Celecoxib Glucuronide [extracellular space] ⇌ Celecoxib Glucuronide [periplasm]

353. Glucuronate transport in via proton symport Celecoxib Glucuronide, periplasmatic
   Celecoxib Glucuronide [periplasm] + proton [periplasm] → Celecoxib Glucuronide [cytosol] + proton [cytosol]

354. beta-glucuronidase reaction product export Celecoxib, periplasmatic
   Celecoxib [cytosol] → Celecoxib [periplasm]

355. Celecoxib diffusion extracellular to periplasm
   Celecoxib [extracellular space] ⇌ Celecoxib [periplasm]

356. beta-glucuronidase reaction product export Clopidogrel Carboxylic Acid, periplasmatic
   Clopidogrel Carboxylic Acid [cytosol] → Clopidogrel Carboxylic Acid [periplasm]

357. Clopidogrel Carboxylic Acid diffusion extracellular to periplasm
   Clopidogrel Carboxylic Acid [extracellular space] ⇌ Clopidogrel Carboxylic Acid [periplasm]

358. Clopidogrel Acyl-Beta-D-Glucuronide diffusion extracellular to periplasm
   Clopidogrel Acyl-Beta-D-Glucuronide [extracellular space] ⇌ Clopidogrel Acyl-Beta-D-Glucuronide [periplasm]

359. Glucuronate transport in via proton symport Clopidogrel Acyl-Beta-D-Glucuronide, periplasmatic
   Clopidogrel Acyl-Beta-D-Glucuronide [periplasm] + proton [periplasm] → Clopidogrel Acyl-Beta-D-Glucuronide [cytosol] + proton [cytosol]

360. Chloride diffusion extracellular to periplasm
   Chloride [extracellular space] ⇌ Chloride [periplasm]

361. Major Facilitator(MFS) TCDB:2.A.1.14.6, periplasmatic
   Chloride [periplasm] ⇌ Chloride [cytosol]

362. carbon dioxide diffusion extracellular to periplasm
   Carbon dioxide [extracellular space] ⇌ Carbon dioxide [periplasm]

363. CO2 Transporter via Diffusion, periplasmatic
   Carbon dioxide [periplasm] ⇌ Carbon dioxide [cytosol]

364. Co2+ diffusion extracellular to periplasm
   Co2+ [extracellular space] ⇌ Co2+ [periplasm]

365. cobalt transport in/out via permease (no H+), periplasmatic
   Co2+ [cytosol] ⇌ Co2+ [periplasm]

366. L-Carnitine diffusion extracellular to periplasm
   L-Carnitine [extracellular space] ⇌ L-Carnitine [periplasm]

367. Carnitine/butyrobetaine antiporter, periplasmatic
   L-Carnitine [periplasm] + gamma-butyrobetaine [cytosol] ⇌ L-Carnitine [cytosol] + gamma-butyrobetaine [periplasm]

368. gamma-butyrobetaine diffusion extracellular to periplasm
   gamma-butyrobetaine [extracellular space] ⇌ gamma-butyrobetaine [periplasm]

369. beta-glucuronidase reaction product export cerivastatin-M1, periplasmatic
   cerivastatin-M1 [cytosol] → cerivastatin-M1 [periplasm]

370. cerivastatin-M1 diffusion extracellular to periplasm
   cerivastatin-M1 [extracellular space] ⇌ cerivastatin-M1 [periplasm]

371. beta-glucuronidase reaction product export cerivastatin-M23, periplasmatic
   cerivastatin-M23 [cytosol] → cerivastatin-M23 [periplasm]

372. cerivastatin-M23 diffusion extracellular to periplasm
   cerivastatin-M23 [extracellular space] ⇌ cerivastatin-M23 [periplasm]

373. cytosine diffusion extracellular to periplasm
   cytosine [extracellular space] ⇌ cytosine [periplasm]

374. cytosine transport in via proton symport, periplasmatic
   cytosine [periplasm] + proton [periplasm] → cytosine [cytosol] + proton [cytosol]

375. crotonobetaine diffusion extracellular to periplasm
   crotonobetaine [extracellular space] ⇌ crotonobetaine [periplasm]

376. Crotonobetaine transport, periplasmatic
   crotonobetaine [cytosol] → crotonobetaine [periplasm]

377. Cu2+ diffusion extracellular to periplasm
   Cu2+ [extracellular space] ⇌ Cu2+ [periplasm]

378. Copper transport via ABC system, periplasmatic
   ATP [cytosol] + Cu2+ [periplasm] + Water [cytosol] → ADP [cytosol] + Cu2+ [cytosol] + proton [cytosol] + hydrogenphosphate [cytosol]

379. Copper export via ATPase, periplasmatic
   ATP [cytosol] + Cu2+ [cytosol] + Water [cytosol] → ADP [cytosol] + Cu2+ [periplasm] + proton [cytosol] + hydrogenphosphate [cytosol]

380. cerivastatin-M1-glucuronide diffusion extracellular to periplasm
   cerivastatin-M1-glucuronide [extracellular space] ⇌ cerivastatin-M1-glucuronide [periplasm]

381. Glucuronate transport in via proton symport cerivastatin-M1-glucuronide, periplasmatic
   cerivastatin-M1-glucuronide [periplasm] + proton [periplasm] → cerivastatin-M1-glucuronide [cytosol] + proton [cytosol]

382. cerivastatin-M23-glucuronide diffusion extracellular to periplasm
   cerivastatin-M23-glucuronide [extracellular space] ⇌ cerivastatin-M23-glucuronide [periplasm]

383. Glucuronate transport in via proton symport cerivastatin-M23-glucuronide, periplasmatic
   cerivastatin-M23-glucuronide [periplasm] + proton [periplasm] → cerivastatin-M23-glucuronide [cytosol] + proton [cytosol]

384. Cyanate diffusion extracellular to periplasm
   Cyanate [extracellular space] ⇌ Cyanate [periplasm]

385. Cyanate transport via proton symport, periplasmatic
   Cyanate [periplasm] + proton [periplasm] → Cyanate [cytosol] + proton [cytosol]

386. Cytidine diffusion extracellular to periplasm
   Cytidine [extracellular space] ⇌ Cytidine [periplasm]

387. cytidine transport in via proton symport, periplasmatic
   Cytidine [periplasm] + proton [periplasm] → Cytidine [cytosol] + proton [cytosol]

388. Cytidine Transport in via Sodium Symport, periplasmatic
   Cytidine [periplasm] + Sodium [periplasm] → Cytidine [cytosol] + Sodium [cytosol]

389. Clonazepam diffusion extracellular to periplasm
   Clonazepam [extracellular space] ⇌ Clonazepam [periplasm]

390. Deaminated Amiodarone Glucuronide (M14) diffusion extracellular to periplasm
   Deaminated Amiodarone Glucuronide (M14) [extracellular space] ⇌ Deaminated Amiodarone Glucuronide (M14) [periplasm]

391. Glucuronate transport in via proton symport Deaminated Amiodarone Glucuronide (M14), periplasmatic
   Deaminated Amiodarone Glucuronide (M14) [periplasm] + proton [periplasm] → Deaminated Amiodarone Glucuronide (M14) [cytosol] + proton [cytosol]

392. beta-glucuronidase reaction product export Deaminated Amiodarone (M5), periplasmatic
   Deaminated Amiodarone (M5) [cytosol] → Deaminated Amiodarone (M5) [periplasm]

393. Deaminated Amiodarone (M5) diffusion extracellular to periplasm
   Deaminated Amiodarone (M5) [extracellular space] ⇌ Deaminated Amiodarone (M5) [periplasm]

394. 2-deoxyadenosine diffusion extracellular to periplasm
   2-deoxyadenosine [extracellular space] ⇌ 2-deoxyadenosine [periplasm]

395. deoxyadenosine transport in via proton symport reversible, periplasmatic
   2-deoxyadenosine [periplasm] + proton [periplasm] ⇌ 2-deoxyadenosine [cytosol] + proton [cytosol]

396. Diclofenac Acyl Glucuronide diffusion extracellular to periplasm
   Diclofenac Acyl Glucuronide [extracellular space] ⇌ Diclofenac Acyl Glucuronide [periplasm]

397. Glucuronate transport in via proton symport Diclofenac Acyl Glucuronide, periplasmatic
   Diclofenac Acyl Glucuronide [periplasm] + proton [periplasm] → Diclofenac Acyl Glucuronide [cytosol] + proton [cytosol]

398. beta-glucuronidase reaction product export Diclofenac, periplasmatic
   Diclofenac [cytosol] → Diclofenac [periplasm]

399. Diclofenac diffusion extracellular to periplasm
   Diclofenac [extracellular space] ⇌ Diclofenac [periplasm]

400. deoxycholic acid diffusion extracellular to periplasm
   deoxycholic acid [extracellular space] ⇌ deoxycholic acid [periplasm]

401. Deoxycytidine diffusion extracellular to periplasm
   Deoxycytidine [extracellular space] ⇌ Deoxycytidine [periplasm]

402. deoxycytidine transport in via proton symport reversible, periplasmatic
   Deoxycytidine [periplasm] + proton [periplasm] ⇌ Deoxycytidine [cytosol] + proton [cytosol]

403. Di-N-Desethylamiodarone Glucuronide Conjugate (DDEA_Glc)  diffusion extracellular to periplasm
   Di-N-Desethylamiodarone Glucuronide Conjugate (DDEA_Glc) [extracellular space] ⇌ Di-N-Desethylamiodarone Glucuronide Conjugate (DDEA_Glc) [periplasm]

404. Glucuronate transport in via proton symport Di-N-Desethylamiodarone Glucuronide Conjugate (DDEA_Glc), periplasmatic
   Di-N-Desethylamiodarone Glucuronide Conjugate (DDEA_Glc) [periplasm] + proton [periplasm] → Di-N-Desethylamiodarone Glucuronide Conjugate (DDEA_Glc) [cytosol] + proton [cytosol]

405. beta-glucuronidase reaction product export Di-N-Desethylamiodarone (DDEA), periplasmatic
   Di-N-Desethylamiodarone (DDEA) [cytosol] → Di-N-Desethylamiodarone (DDEA) [periplasm]

406. Di-N-Desethylamiodarone (DDEA)  diffusion extracellular to periplasm
   Di-N-Desethylamiodarone (DDEA) [extracellular space] ⇌ Di-N-Desethylamiodarone (DDEA) [periplasm]

407. Desmethylastemozole Glucuronide diffusion extracellular to periplasm
   Desmethylastemozole Glucuronide [extracellular space] ⇌ Desmethylastemozole Glucuronide [periplasm]

408. Glucuronate transport in via proton symport Desmethylastemozole Glucuronide, periplasmatic
   Desmethylastemozole Glucuronide [periplasm] + proton [periplasm] → Desmethylastemozole Glucuronide [cytosol] + proton [cytosol]

409. beta-glucuronidase reaction product export Desmethylastemizole, periplasmatic
   Desmethylastemizole [cytosol] → Desmethylastemizole [periplasm]

410. Desmethylastemizole diffusion extracellular to periplasm
   Desmethylastemizole [extracellular space] ⇌ Desmethylastemizole [periplasm]

411. Gemcitabine diffusion extracellular to periplasm
   Gemcitabine [extracellular space] ⇌ Gemcitabine [periplasm]

412. Cytidine Deaminase (Gemcitabine), periplasmatic
   Gemcitabine + Water + proton → 2,2-Difluorodeoxyuridine + Ammonium  (periplasm)

413. 2,2-Difluorodeoxyuridine diffusion extracellular to periplasm
   2,2-Difluorodeoxyuridine [extracellular space] ⇌ 2,2-Difluorodeoxyuridine [periplasm]

414. glycochenodeoxycholate diffusion extracellular to periplasm
   glycochenodeoxycholate [extracellular space] ⇌ glycochenodeoxycholate [periplasm]

415. Deoxyguanosine diffusion extracellular to periplasm
   Deoxyguanosine [extracellular space] ⇌ Deoxyguanosine [periplasm]

416. deoxyguanosine transport in via proton symport, periplasmatic
   Deoxyguanosine [periplasm] + proton [periplasm] → Deoxyguanosine [cytosol] + proton [cytosol]

417. 2,3-dihydroxicinnamic acid diffusion extracellular to periplasm
   2,3-dihydroxicinnamic acid [extracellular space] ⇌ 2,3-dihydroxicinnamic acid [periplasm]

418. 2,3-dihydroxicinnamic acid transport in via proton symport reversible, periplasmatic
   2,3-dihydroxicinnamic acid [periplasm] + proton [periplasm] ⇌ 2,3-dihydroxicinnamic acid [cytosol] + proton [cytosol]

419. 3-(2,3-Dihydroxyphenyl)propanoate diffusion extracellular to periplasm
   3-(2,3-Dihydroxyphenyl)propanoate [extracellular space] ⇌ 3-(2,3-Dihydroxyphenyl)propanoate [periplasm]

420. 3-(2,3-Dihydroxyphenyl)propanoate transport in via proton symport reversible, periplasmatic
   3-(2,3-Dihydroxyphenyl)propanoate [periplasm] + proton [periplasm] ⇌ 3-(2,3-Dihydroxyphenyl)propanoate [cytosol] + proton [cytosol]

421. Digoxin 16-Glucuronide diffusion extracellular to periplasm
   Digoxin 16-Glucuronide [extracellular space] ⇌ Digoxin 16-Glucuronide [periplasm]

422. Glucuronate transport in via proton symport Digoxin 16-Glucuronide, periplasmatic
   Digoxin 16-Glucuronide [periplasm] + proton [periplasm] → Digoxin 16-Glucuronide [cytosol] + proton [cytosol]

423. beta-glucuronidase reaction product export Digoxin, periplasmatic
   Digoxin [cytosol] → Digoxin [periplasm]

424. Digoxin diffusion extracellular to periplasm
   Digoxin [extracellular space] ⇌ Digoxin [periplasm]

425. Deoxyinosine diffusion extracellular to periplasm
   Deoxyinosine [extracellular space] ⇌ Deoxyinosine [periplasm]

426. deoxyinosine transport in via proton symport, periplasmatic
   Deoxyinosine [periplasm] + proton [periplasm] → Deoxyinosine [cytosol] + proton [cytosol]

427. Deleobuvir Glucuronide diffusion extracellular to periplasm
   Deleobuvir Glucuronide [extracellular space] ⇌ Deleobuvir Glucuronide [periplasm]

428. Glucuronate transport in via proton symport Deleobuvir Glucuronide, periplasmatic
   Deleobuvir Glucuronide [periplasm] + proton [periplasm] → Deleobuvir Glucuronide [cytosol] + proton [cytosol]

429. beta-glucuronidase reaction product export Deleobuvir, periplasmatic
   Deleobuvir [cytosol] → Deleobuvir [periplasm]

430. Deleobuvir diffusion extracellular to periplasm
   Deleobuvir [extracellular space] ⇌ Deleobuvir [periplasm]

431. Dimethylamine diffusion extracellular to periplasm
   Dimethylamine [extracellular space] ⇌ Dimethylamine [periplasm]

432. Dimethylamine transport via proton symport, reversible, periplasmatic
   Dimethylamine [periplasm] + proton [periplasm] ⇌ Dimethylamine [cytosol] + proton [cytosol]

433. Dimethyl sulfoxide diffusion extracellular to periplasm
   Dimethyl sulfoxide [extracellular space] ⇌ Dimethyl sulfoxide [periplasm]

434. Dimethyl sulfide diffusion extracellular to periplasm
   Dimethyl sulfide [extracellular space] ⇌ Dimethyl sulfide [periplasm]

435. beta-glucuronidase reaction product export 5-O-Desmethyl Donepezil, periplasmatic
   5-O-Desmethyl Donepezil [cytosol] → 5-O-Desmethyl Donepezil [periplasm]

436. 5-O-Desmethyl Donepezil diffusion extracellular to periplasm
   5-O-Desmethyl Donepezil [extracellular space] ⇌ 5-O-Desmethyl Donepezil [periplasm]

437. beta-glucuronidase reaction product export 6-O-Desmethyldonepezil, periplasmatic
   6-O-Desmethyldonepezil [cytosol] → 6-O-Desmethyldonepezil [periplasm]

438. 6-O-Desmethyldonepezil diffusion extracellular to periplasm
   6-O-Desmethyldonepezil [extracellular space] ⇌ 6-O-Desmethyldonepezil [periplasm]

439. Donepezil Metabolite M11 diffusion extracellular to periplasm
   Donepezil Metabolite M11 [extracellular space] ⇌ Donepezil Metabolite M11 [periplasm]

440. Glucuronate transport in via proton symport Donepezil Metabolite M11, periplasmatic
   Donepezil Metabolite M11 [periplasm] + proton [periplasm] → Donepezil Metabolite M11 [cytosol] + proton [cytosol]

441. Donepezil Metabolite M12 diffusion extracellular to periplasm
   Donepezil Metabolite M12 [extracellular space] ⇌ Donepezil Metabolite M12 [periplasm]

442. Glucuronate transport in via proton symport Donepezil Metabolite M12, periplasmatic
   Donepezil Metabolite M12 [periplasm] + proton [periplasm] → Donepezil Metabolite M12 [cytosol] + proton [cytosol]

443. Donepezil Metabolite M13 diffusion extracellular to periplasm
   Donepezil Metabolite M13 [extracellular space] ⇌ Donepezil Metabolite M13 [periplasm]

444. Glucuronate transport in via proton symport Donepezil Metabolite M13, periplasmatic
   Donepezil Metabolite M13 [periplasm] + proton [periplasm] → Donepezil Metabolite M13 [cytosol] + proton [cytosol]

445. Donepezil Metabolite M14 diffusion extracellular to periplasm
   Donepezil Metabolite M14 [extracellular space] ⇌ Donepezil Metabolite M14 [periplasm]

446. Glucuronate transport in via proton symport Donepezil Metabolite M14, periplasmatic
   Donepezil Metabolite M14 [periplasm] + proton [periplasm] → Donepezil Metabolite M14 [cytosol] + proton [cytosol]

447. beta-glucuronidase reaction product export Donepezil Metabolite M9, periplasmatic
   Donepezil Metabolite M9 [cytosol] → Donepezil Metabolite M9 [periplasm]

448. Donepezil Metabolite M9 diffusion extracellular to periplasm
   Donepezil Metabolite M9 [extracellular space] ⇌ Donepezil Metabolite M9 [periplasm]

449. Etravarine Dihydroxylated Glucuronide diffusion extracellular to periplasm
   Etravarine Dihydroxylated Glucuronide [extracellular space] ⇌ Etravarine Dihydroxylated Glucuronide [periplasm]

450. Glucuronate transport in via proton symport Etravarine Dihydroxylated Glucuronide, periplasmatic
   Etravarine Dihydroxylated Glucuronide [periplasm] + proton [periplasm] → Etravarine Dihydroxylated Glucuronide [cytosol] + proton [cytosol]

451. beta-glucuronidase reaction product export Etravarine Dihydroxylated (M4  M5  M6), periplasmatic
   Etravarine Dihydroxylated (M4, M5, M6) [cytosol] → Etravarine Dihydroxylated (M4, M5, M6) [periplasm]

452. Etravarine Dihydroxylated (M4, M5, M6) diffusion extracellular to periplasm
   Etravarine Dihydroxylated (M4, M5, M6) [extracellular space] ⇌ Etravarine Dihydroxylated (M4, M5, M6) [periplasm]

453. Dihydroxyvoriconazole Glucuronide diffusion extracellular to periplasm
   Dihydroxyvoriconazole Glucuronide [extracellular space] ⇌ Dihydroxyvoriconazole Glucuronide [periplasm]